Organism: Rattus norvegicus
Category: Metabolite Pathway / Metabolic

Description
A triglyceride (TG, triacylglycerol, TAG, or triacylglyceride) is an ester derived from glycerol and three fatty acids. Triglycerides are the main constituents of body fat in humans and other animals, as well as vegetable fat. They are also present in the blood to enable the bidirectional transference of adipose fat and blood glucose from the liver, and are a major component of human skin oils (Wikipedia). De novo biosynthesis of triglycerides is also known as the phosphatidic acid pathway, and it is mainly associated with the liver and adipose tissue. All membrane-localized enzymes are coloured dark green in the image. First, dihydroxyacetone phosphate (or glycerone phosphate) from glycolysis is used by the cytosolic enzyme glycerol-3-phosphate dehydrogenase [NAD(+)] to synthesize sn-glycerol 3-phosphate. Second, the mitochondrial outer membrane enzyme glycerol-3-phosphate acyltransferase esterifies an acyl-group to the sn-1 position of sn-glycerol 3-phosphate to form 1-acyl-sn-glycerol 3-phosphate (lysophosphatidic acid or LPA). The next three steps are localized to the endoplasmic reticulum membrane. The enzyme 1-acyl-sn-glycerol-3-phosphate acyltransferase converts LPA into phosphatidic acid (1,2-diacyl-sn-glycerol 3-phosphate) by esterifying an acyl-group to the sn-2 position of the glycerol backbone. Next, magnesium-dependent phosphatidate phosphatase catalyzes the conversion of phosphatidic acid into diacylglycerol. Last, the enzyme diacylglycerol O-acyltransferase synthesizes triacylglycerol from diacylglycerol and a fatty acyl-CoA.

Proteins
Glycerol-3-phosphate dehydrogenase [NAD(+)] (Gpd1l, D3ZAP9); Glycerol-3-phosphate acyltransferase 2, mitochondrial (Gpat2, D3ZI76); 1-acylglycerol-3-phosphate O-acyltransferase 1; Lipin 2; Diacylglycerol O-acyltransferase 1 (Dgat1, Q9ERM3)

Metabolites
Coenzyme A; DG(14:0/20:3(8Z,11Z,14Z)/0:0); Dihomo-gamma-Linolenoyl-CoA; Dihydroxyacetone phosphate; Docosadienoyl-CoA; Glycerol 3-phosphate; Hydrogen Ion; LPA(14:0/0:0); NAD; NADH; PA(14:0/20:3(8Z,11Z,14Z)); Phosphate; TG(14:0/20:3(8Z,11Z,14Z)/22:2(13Z,16Z)); Tetradecanoyl-CoA; Water

Reactions
1. NADH + Dihydroxyacetone phosphate + Hydrogen Ion => NAD + Glycerol 3-phosphate; catalysed by Glycerol-3-phosphate dehydrogenase [NAD(+)], cytoplasmic (Gpd1l)
2. Tetradecanoyl-CoA + Glycerol 3-phosphate => Coenzyme A + LPA(14:0/0:0); catalysed by Glycerol-3-phosphate acyltransferase 2, mitochondrial (Gpat2)
3. Transport: LPA(14:0/0:0) [Mitochondrial Outer Membrane] => LPA(14:0/0:0) [Endoplasmic Reticulum Membrane]
4. Dihomo-gamma-Linolenoyl-CoA + LPA(14:0/0:0) => Coenzyme A + PA(14:0/20:3(8Z,11Z,14Z)); catalysed by 1-acylglycerol-3-phosphate O-acyltransferase 1
5. Water + PA(14:0/20:3(8Z,11Z,14Z)) => DG(14:0/20:3(8Z,11Z,14Z)/0:0) + Phosphate; catalysed by Lipin 2
6. DG(14:0/20:3(8Z,11Z,14Z)/0:0) + Docosadienoyl-CoA => Coenzyme A + TG(14:0/20:3(8Z,11Z,14Z)/22:2(13Z,16Z)); catalysed by Diacylglycerol O-acyltransferase (Dgat1)

Linked pathways
Glycolysis via Dihydroxyacetone phosphate

References
PMID 15057822, PMID 22673903

Pathway: De Novo Triacylglycerol Biosynthesis TG(14:0/20:3(8Z,11Z,14Z)/22:2(13Z,16Z)) (SMP0088265, PW089284)